A KEGG organism pathway
Organism: Helicobacter pylori SouthAfrica7 (Prokaryotes > Bacteria > Campylobacterota > Helicobacter)
Projected from a reference pathway through KEGG orthologs, so not all of it need apply to this organism.

Reactions
  L-Seryl-tRNA(Sec) + Selenophosphoric acid => L-Selenocysteinyl-tRNA(Sec). L-Seryl-tRNA(Sec) + Selenophosphoric acid <=> L-Selenocysteinyl-tRNA(Sec) + Orthophosphate (R08219, EC 2.9.1.1). Catalysed by L-seryl-tRNA(Ser) seleniumtransferase: HPSA_07210.
  L-Selenocystathionine => Selenohomocysteine. L-Selenocystathionine + H2O <=> Selenohomocysteine + Ammonia + Pyruvate (R04941, EC 4.4.1.13). Catalysed by cysteine-S-conjugate beta-lyase: HPSA_00545.
  L-Selenomethionine => Selenomethionyl-tRNA(Met). ATP + L-Selenomethionine + tRNA(Met) <=> AMP + Diphosphate + Selenomethionyl-tRNA(Met) (R04773, EC 6.1.1.10). Catalysed by methionyl-tRNA synthetase: HPSA_05010.
  Selenite => Hydrogen selenide. Hydrogen selenide + 3 NADP+ + 3 H2O <=> Selenite + 3 NADPH + 5 H+ (R03596, EC 1.8.1.9). Catalysed by thioredoxin reductase (NADPH): HPSA_03990, HPSA_05680.
  Methylselenic acid => Methaneselenol. 2 NADPH + 2 H+ + Methylselenic acid <=> 2 NADP+ + 2 H2O + Methaneselenol (R09372, EC 1.8.1.9). Catalysed by thioredoxin reductase (NADPH): HPSA_03990, HPSA_05680.

Name of this pathway: Selenocompound metabolism - Helicobacter pylori SouthAfrica7
KEGG pathway hes00450
Class: Metabolism > Metabolism of other amino acids
